One subsystem of Path2Models BMID000000141891, a genome-scale metabolic model of Rhizobium leguminosarum bv. trifolii (strain WSM1325): 20 reactions and 29 genes.
The model assigns no subsystems; reactions are grouped by the KEGG pathway of their KEGG reaction, so a group may be only a fragment of its pathway. Arrows are two-way because the pipeline did not curate directions.

1. D-fructose-1,6-bisphosphate D-glyceraldehyde-3-phosphate-lyase (glycerone-phosphate-forming), EC 4.1.2.13
   D-fructofuranose 1,6-bisphosphate(4-) <-> D-glyceraldehyde 3-phosphate + glycerone phosphate  (intracellular)
   Genes: Rleg_3539 or Rleg_5219 or Rleg_5315 or MetaCyc_GHX2_5076_MONOMER or MetaCyc_GHX2_3580_MONOMER or MetaCyc_GHX2_5376_MONOMER

2. D-glyceraldehyde-3-phosphate aldose-ketose-isomerase, EC 5.3.1.1
   glycerone phosphate <-> D-glyceraldehyde 3-phosphate  (intracellular)
   Genes: Rleg_2031 or Rleg_5328 or MetaCyc_GHX2_5389_MONOMER or MetaCyc_GHX2_2059_MONOMER

3. D-Fructose 1-phosphate D-glyceraldehyde-3-phosphate-lyase, EC 4.1.2.13
   D-glyceraldehyde + glycerone phosphate <-> D-fructofuranose 1-phosphate(2-)  (intracellular)
   Genes: Rleg_3539 or Rleg_5219 or Rleg_5315 or MetaCyc_GHX2_5076_MONOMER or MetaCyc_GHX2_3580_MONOMER or MetaCyc_GHX2_5376_MONOMER

4. D-Sorbitol:(acceptor) 1-oxidoreductase, EC 1.1.99.21
   D-glucitol + FAD <-> FADH2 + L-sorbopyranose  (intracellular)
   Genes: Rleg_0298

5. alpha-D-Glucose aldose-ketose-isomerase, EC 5.3.1.5
   alpha-D-glucose <-> beta-D-fructofuranose  (intracellular)
   Genes: Rleg_3709

6. D-Mannitol:NAD+ 2-oxidoreductase, EC 1.1.1.11, 1.1.1.67
   H(+) + NADH(2-) + beta-D-fructofuranose <-> D-mannitol + NAD(+)  (intracellular)
   Genes: Rleg_3748

7. D-Fructose 2-phosphate phosphatase, EC 3.1.3.-
   H2O + beta-D-fructofuranose 2-phosphate(2-) <-> beta-D-fructofuranose + phosphate  (intracellular)
   Genes: Rleg_1297 or Rleg_1626

8. ATP:D-fructose 6-phosphotransferase, EC 2.7.1.1, 2.7.1.4
   H(+) + ADP + beta-D-fructofuranose 6-phosphate(2-) <-> beta-D-fructofuranose + ATP  (intracellular)
   Genes: Rleg_0139

9. GDP-L-fucose:NADP+ 4-oxidoreductase (3,5-epimerizing), EC 1.1.1.271
   H(+) + GDP-4-dehydro-6-deoxy-alpha-D-mannose(2-) + NADPH <-> GDP-beta-L-fucose(2-) + NADP(+)  (intracellular)
   Genes: Rleg_0438 or Rleg_6238

10. GDP-mannose 4,6-hydro-lyase (GDP-4-dehydro-6-deoxy-D-mannose-forming), EC 4.2.1.47
   H2O + GDP-4-dehydro-6-deoxy-alpha-D-mannose(2-) <-> GDP-alpha-D-mannose  (intracellular)
   Genes: Rleg_0439 or Rleg_6237 or MetaCyc_GHX2_6959_MONOMER or MetaCyc_GHX2_445_MONOMER

11. GTP:alpha-D-mannose-1-phosphate guanylyltransferase, EC 2.7.7.13
   H(+) + GTP + alpha-D-mannose 1-phosphate(2-) <-> diphosphate(3-) + GDP-alpha-D-mannose  (intracellular)
   Genes: Rleg_3243 or MetaCyc_GHX2_3276_MONOMER

12. GDP:D-mannose-1-phosphate guanylyltransferase, EC 2.7.7.22
   H(+) + GDP-alpha-D-mannose + phosphate <-> H(+) + GDP(2-) + alpha-D-mannose 1-phosphate(2-)  (intracellular)
   Genes: Rleg_3243

13. D-mannose 6-phosphate 1,6-phosphomutase, EC 5.4.2.8
   alpha-D-mannose 1-phosphate(2-) <-> D-mannopyranose 6-phosphate(2-)  (intracellular)
   Genes: Rleg_3242 or MetaCyc_GHX2_3275_MONOMER

14. Protein-N(pai)-phosphohistidine:sugar N(pai)-phosphotransferase, EC 2.7.1.69
   2 H(+) + D-mannopyranose 6-phosphate(2-) + Protein histidine <-> D-mannopyranose + Protein N(pi)-phospho-L-histidine  (intracellular)
   Genes: Rleg_4293

15. ATP:D-mannose 6-phosphotransferase, EC 2.7.1.1, 2.7.1.7
   H(+) + D-mannopyranose 6-phosphate(2-) + ADP <-> D-mannopyranose + ATP  (intracellular)
   Genes: Rleg_4293

16. D-mannose-6-phosphate aldose-ketose-isomerase, EC 5.3.1.8
   beta-D-fructofuranose 6-phosphate(2-) <-> D-mannopyranose 6-phosphate(2-)  (intracellular)
   Genes: MetaCyc_GHX2_3276_MONOMER

17. diphosphate:D-fructose-6-phosphate 1-phosphotransferase, EC 2.7.1.90
   H(+) + D-fructofuranose 1,6-bisphosphate(4-) + phosphate <-> diphosphate(3-) + beta-D-fructofuranose 6-phosphate(2-)  (intracellular)
   Genes: Rleg_2869 or MetaCyc_GHX2_2900_MONOMER

18. D-Fructose-1,6-bisphosphate 1-phosphohydrolase, EC 3.1.3.11
   H2O + D-fructofuranose 1,6-bisphosphate(4-) <-> beta-D-fructofuranose 6-phosphate(2-) + phosphate  (intracellular)

19. ATP:D-fructose-6-phosphate 1-phosphotransferase, EC 2.7.1.11
   H(+) + D-fructofuranose 1,6-bisphosphate(4-) + ADP <-> ATP + beta-D-fructofuranose 6-phosphate(2-)  (intracellular)
   Genes: MetaCyc_GHX2_2900_MONOMER

20. R02438
   L-rhamnofuranose <-> L-rhamnopyranose  (intracellular)

Subsystem: Fructose and mannose metabolism